One subsystem of Parageobacillus thermoglucosidasius NCIMB 11955 genome-scale model (HaijiaoShi/BIM), a genome-scale metabolic model of Parageobacillus thermoglucosidasius: 23 reactions and 22 genes.

1. maltose glucohydrolase
   H2O + Maltose => 2 D-Glucose  (cytosol)
   Genes: G_RTMO04728

2. ATP:AMP phosphotransferase, EC 2.7.4.3
   AMP + ATP <=> 2 ADP  (cytosol)
   Genes: G_RTMO05248

3. ATP:thiamine diphosphotransferase, EC 2.7.6.2
   ATP + Thiamin => AMP + Thiamine diphosphate  (cytosol)
   Genes: G_RTMO04039

4. Thiamin diphosphate phosphohydrolase, EC 3.6.1.15
   H2O + Thiamine diphosphate => Thiamin monophosphate + H+ + Orthophosphate  (cytosol)
   Genes: G_RTMO04972

5. ATP:thiamin-phosphate phosphotransferase, EC 2.7.4.16
   ATP + Thiamin monophosphate => Thiamine diphosphate + ADP  (cytosol)
   Genes: G_RTMO00250

6. ATP:thiamine-diphosphate phosphotransferase, EC 2.7.4.15
   ATP + Thiamine diphosphate + 3 H+ => Thiamin triphosphate + ADP  (cytosol)
   Genes: G_RTMO04039

7. Thiamin hydrolase, EC 3.5.99.2
   H2O + Thiamin => 4-Amino-5-hydroxymethyl-2-methylpyrimidine + H+ + 5-(2-Hydroxyethyl)-4-methylthiazole  (cytosol)
   Genes: G_RTMO12345

8. ATP:4-amino-5-hydroxymethyl-2-methylpyrimidine 5-phosphotransferase, EC 2.7.1.49
   ATP + 4-Amino-5-hydroxymethyl-2-methylpyrimidine => H+ + ADP + 4-Amino-2-methyl-5-phosphomethylpyrimidine  (cytosol)
   Genes: G_RTMO02818 or G_RTMO01875

9. ATP:4-amino-2-methyl-5-phosphomethylpyrimidine phosphotransferase, EC 2.7.4.7
   ATP + H+ + 4-Amino-2-methyl-5-phosphomethylpyrimidine => 2-Methyl-4-amino-5-hydroxymethylpyrimidine + ADP  (cytosol)
   Genes: G_RTMO02818 or G_RTMO01875

10. 2-methyl-4-amino-5-hydroxymethylpyrimidine-diphosphate:4-methyl-5-(2-phosphoethyl)-thiazole 2-methyl-4-aminopyridine-5-methenyltransferase, EC 2.5.1.3
   2-Methyl-4-amino-5-hydroxymethylpyrimidine + 4-Methyl-5-(2-phosphoethyl)-thiazole => Pyrophosphate + Thiamin monophosphate  (cytosol)
   Genes: G_RTMO01874 or G_RTMO03650

11. 2-methyl-4-amino-5-hydroxymethylpyrimidine-diphosphate:2-(2-carboxy-4-methylthiazol-5-yl)ethyl phosphate 2-methyl-4-aminopyrimidine-5-methenyltransferase, EC 2.5.1.3
   2-Methyl-4-amino-5-hydroxymethylpyrimidine + 2-(2-Carboxy-4-methylthiazol-5-yl)ethyl phosphate => CO2 + Pyrophosphate + Thiamin monophosphate + H+  (cytosol)
   Genes: G_RTMO05985
   Note: NAME: 2-methyl-4-amino-5-hydroxymethylpyrimidine-diphosphate:2-(2-carboxy-4-methylthiazol-5-yl)ethyl phosphate 2-methyl-4-aminopyrimidine-5-methenyltransferase

12. ATP:4-methyl-5-(2-hydroxyethyl)-thiazole 2-phosphotransferase, EC 2.7.1.50
   ATP + 5-(2-Hydroxyethyl)-4-methylthiazole => ADP + 4-Methyl-5-(2-phosphoethyl)-thiazole  (cytosol)
   Genes: G_RTMO01876

13. 2-Amino-4-hydroxy-6-(erythro-1,2,3-trihydroxypropyl) dihydropteridine triphosphate phosphohydrolase (alkaline optimum), EC 3.1.3.1
   3 H2O + 2-Amino-4-hydroxy-6-(erythro-1,2,3-trihydroxypropyl)dihydropteridine => 2-Amino-4-hydroxy-6-(D-erythro-1,2,3-trihydroxypropyl)-7,8- + 2 H+ + 3 Orthophosphate  (cytosol)
   Genes: G_RTMO01667

14. D-alanine:oxygen oxidoreductase (deaminating), EC 1.4.3.19
   H2O + D-Alanine + Oxygen => Ammonium + Pyruvate + H2O2  (cytosol)
   Genes: G_RTMO03651

15. 1-Deoxy-D-xylulose-5-phosphate pyruvate-lyase (carboxylating), EC 2.2.1.7
   Glyceraldehyde 3-phosphate + Pyruvate + H+ => CO2 + 1-Deoxy-D-xylulose  (cytosol)
   Genes: G_RTMO04050

16. 1-deoxy-D-xylulose 5-phosphate:thiol sulfurtransferase, EC 2.8.1.10
   Iminoglycine + 1-Deoxy-D-xylulose + H+ + Thiocarboxy-[sulfur-carrier protein] => 2 H2O + 2-[(2R,5Z)-2-Carboxy-4-methylthiazol-5(2H)-ylidene]ethyl phosphate + [Sulfur-carrier protein]-Gly-Gly  (cytosol)
   Genes: G_RTMO05971
   Note: NAME: 1-deoxy-D-xylulose 5-phosphate:thiol sulfurtransferase

17. 2-(2-carboxy-4-methylthiazol-5-yl)ethyl phosphate isomerase, EC 5.3.99.10
   2-[(2R,5Z)-2-Carboxy-4-methylthiazol-5(2H)-ylidene]ethyl phosphate <=> 2-(2-Carboxy-4-methylthiazol-5-yl)ethyl phosphate  (cytosol)
   Genes: G_RTMO05970
   Note: NAME: 2-(2-carboxy-4-methylthiazol-5-yl)ethyl phosphate isomerase

18. ATP:[ThiS] adenylyltransferase, EC 2.7.7.73
   ATP + 2 H+ + [Sulfur-carrier protein]-Gly-Gly => Pyrophosphate + Adenylyl-[sulfur-carrier protein]  (cytosol)
   Genes: G_RTMO05973
   Note: NAME: ATP:[ThiS] adenylyltransferase

19. Sulfur transferase, EC 2.8.1.11
   [Enzyme]-S-sulfanylcysteine + Adenylyl-[sulfur-carrier protein] + Hydrogen-Acceptor <=> AMP + 2 H+ + Thiocarboxy-[sulfur-carrier protein] + [Enzyme]-cysteine + Acceptor  (cytosol)
   Genes: G_RTMO06132

20. Regeneration of hacc3
   NADPH + Acceptor => NADP+ + Hydrogen-Acceptor  (cytosol)
   Genes: G_RTMO06133
   Note: NOTES: Assumed with NADP(H)

21. L-cysteine:[ThiI] sulfurtransferase, EC 2.8.1.7
   L-Cysteine + [Enzyme]-cysteine <=> L-Alanine + [Enzyme]-S-sulfanylcysteine  (cytosol)
   Genes: G_RTMO05972
   Note: NAME: L-cysteine:[ThiI] sulfurtransferase

22. glycine:oxygen oxidoreductase, EC 1.4.3.19
   Glycine + Oxygen => Iminoglycine + H2O2  (cytosol)
   Genes: G_RTMO03651

23. 5-amino-1-(5-phospho-D-ribosyl)imidazole formate-lyase, EC 4.1.99.17
   Aminoimidazole + S-Adenosyl-L-methionine => 5'-Deoxyadenosine + CO + Formate + L-Methionine + 4 H+ + 4-Amino-2-methyl-5-phosphomethylpyrimidine  (cytosol)
   Genes: G_RTMO06131

Genes: G_RTMO04728, G_RTMO05248, G_RTMO04972, G_RTMO04039, G_RTMO00250, G_RTMO01874, G_RTMO03650, G_RTMO02818, G_RTMO01875, G_RTMO01876, G_RTMO12345, G_RTMO01667, G_RTMO04050, G_RTMO03651, G_RTMO05970, G_RTMO05971, G_RTMO05972, G_RTMO05973, G_RTMO05985, G_RTMO06131, G_RTMO06132, G_RTMO06133

Subsystem: 00730 - Thiamine metabolism